EMBL GEMs Butyrivibrio crossotus DSM 2876: Nucleotide Salvage Pathway
Organism: Butyrivibrio crossotus DSM 2876
77 reactions and 47 genes.
The model file names no subsystems; reactions are grouped by the subsystem or pathway that their identifiers have in BiGG, VMH, KEGG or MetaCyc, so a group may be only a fragment of its pathway.

1. Adenosine deaminase (ADA), EC 3.5.4.4
   Adenosine + H+ + H2O → Inosine + Ammonium  (cytosol)
   Genes: NQ527_RS11980 or add

2. Purine-nucleoside phosphorylase (Inosine) (PUNP5), EC 2.4.2.15
   Inosine + Phosphate ⇌ Hypoxanthine + Alpha-D-Ribose 1-phosphate  (cytosol)
   Genes: NQ527_RS08465

3. Hypoxanthine phosphoribosyltransferase (Hypoxanthine) (HXPRT), EC 2.4.2.8
   Hypoxanthine + 5-Phospho-alpha-D-ribose 1-diphosphate → IMP + Diphosphate  (cytosol)
   Genes: hpt

4. Purine-nucleoside phosphorylase (Deoxyinosine) (PUNP6), EC 2.4.2.4
   Deoxyinosine + Phosphate ⇌ 2-Deoxy-D-ribose 1-phosphate + Hypoxanthine  (cytosol)
   Genes: NQ527_RS08465

5. Deoxyuridine phosphorylase (DURIPP), EC 2.4.2.4
   Deoxyuridine + Phosphate ⇌ 2-Deoxy-D-ribose 1-phosphate + Uracil  (cytosol)
   Genes: NQ527_RS07165 or NQ527_RS08465

6. Purine-nucleoside phosphorylase (Deoxyadenosine) (PUNP2), EC 2.4.2.1
   Deoxyadenosine + Phosphate ⇌ 2-Deoxy-D-ribose 1-phosphate + Adenine  (cytosol)
   Genes: NQ527_RS08465

7. Purine-nucleoside phosphorylase (Deoxyguanosine) (PUNP4), EC 2.4.2.4
   Deoxyguanosine + Phosphate ⇌ 2-Deoxy-D-ribose 1-phosphate + Guanine  (cytosol)
   Genes: NQ527_RS08465

8. Thymidine phosphorylase (TMDPP), EC 2.4.2.4
   Phosphate + Thymidine ⇌ 2-Deoxy-D-ribose 1-phosphate + Thymine  (cytosol)
   Genes: NQ527_RS07165

9. Guanine deaminase (GUAD), EC 3.5.4.3
   Guanine + H+ + H2O → Ammonium + Xanthine  (cytosol)
   Genes: NQ527_RS03125

10. Purine-nucleoside phosphorylase (Xanthosine) (PUNP7), EC 2.4.2.1
   Phosphate + Xanthosine ⇌ Alpha-D-Ribose 1-phosphate + Xanthine  (cytosol)
   Genes: NQ527_RS08465

11. Purine-nucleoside phosphorylase (Adenosine) (PUNP1), EC 2.4.2.1
   Adenosine + Phosphate ⇌ Adenine + Alpha-D-Ribose 1-phosphate  (cytosol)
   Genes: NQ527_RS08465

12. Adenine phosphoribosyltransferase (ADPT), EC 2.4.2.8
   Adenine + 5-Phospho-alpha-D-ribose 1-diphosphate → AMP + Diphosphate  (cytosol)
   Genes: NQ527_RS09080

13. Purine-nucleoside phosphorylase (Guanosine) (PUNP3), EC 2.4.2.15
   Guanosine + Phosphate ⇌ Guanine + Alpha-D-Ribose 1-phosphate  (cytosol)
   Genes: NQ527_RS08465

14. Guanine phosphoribosyltransferase (GUAPRT), EC 2.4.2.8
   Guanine + 5-Phospho-alpha-D-ribose 1-diphosphate → GMP + Diphosphate  (cytosol)
   Genes: hpt or NQ527_RS09080

15. Guanylate kinase (GMP:ATP) (GK1), EC 2.7.4.8
   ATP + GMP ⇌ ADP + GDP  (cytosol)
   Genes: gmk or NQ527_RS00110

16. Pyrimidine-nucleoside phosphorylase (uracil) (PYNP2r), EC 2.4.2.3
   Phosphate + Uridine ⇌ Alpha-D-Ribose 1-phosphate + Uracil  (cytosol)
   Genes: NQ527_RS07165

17. Uracil phosphoribosyltransferase (UPPRT), EC 2.4.2.9
   5-Phospho-alpha-D-ribose 1-diphosphate + Uracil → Diphosphate + UMP  (cytosol)
   Genes: upp

18. 5'-nucleotidase (UMP) (NTD2), EC 3.1.3.5
   H2O + UMP → Phosphate + Uridine  (cytosol)
   Genes: NQ527_RS01400 or NQ527_RS02335

19. Uridine kinase  ATPUridine (URIK1), EC 2.7.1.48
   ATP + Uridine → ADP + H+ + UMP  (cytosol)
   Genes: NQ527_RS05955

20. UMP kinase (UMPK), EC 2.7.4.4
   ATP + UMP ⇌ ADP + UDP  (cytosol)
   Genes: cmk or pyrH

21. Uridine kinase (GTP:Uridine) (URIK2), EC 2.7.1.48
   GTP + Uridine → GDP + H+ + UMP  (cytosol)
   Genes: NQ527_RS05955

22. Xanthine phosphoribosyltransferase (XPPT), EC 2.4.2.8
   5-Phospho-alpha-D-ribose 1-diphosphate + Xanthine → Diphosphate + Xanthosine 5'-phosphate  (cytosol)
   Genes: NQ527_RS08020

23. Adenylate kinase (ADK1), EC 2.7.4.3
   AMP + ATP ⇌ 2 ADP  (cytosol)
   Genes: NQ527_RS10730

24. Adentylate kinase (GTP) (ADK3), EC 2.7.4.4
   AMP + GTP ⇌ ADP + GDP  (cytosol)
   Genes: NQ527_RS10730

25. Adenylate cyclase (ADNCYC), EC 4.6.1.1
   ATP → CAMP + Diphosphate  (cytosol)

26. 3',5'-cyclic-nucleotide phosphodiesterase (PDE1), EC 3.1.4.53
   CAMP + H2O → AMP + H+  (cytosol)
   Genes: NQ527_RS11265 or NQ527_RS09905 or NQ527_RS03815

27. Adenosine kinase (ADNK1), EC 2.7.1.74
   Adenosine + ATP → ADP + AMP + H+  (cytosol)
   Genes: NQ527_RS10730

28. Ap4A synthetase (AP4AS), EC 2.7.7
   2 ATP + H+ → P1,P4-Bis(5'-adenosyl) tetraphosphate + Diphosphate  (cytosol)
   Genes: lysS

29. Ap4A hydrolase (AP4AH), EC 3.6.1.41
   P1,P4-Bis(5'-adenosyl) tetraphosphate + H2O → 2 ADP + 2 H+  (cytosol)
   Genes: NQ527_RS11835

30. ATP amine hydrolysis (spontaneous) (ATPHs), EC 3.5.4.18
   ATP + H+ + H2O → ITP + Ammonium  (cytosol)
   Genes: none (spontaneous)

31. Adentylate kinase (ITP) (ADK4)
   AMP + ITP ⇌ ADP + IDP  (cytosol)
   Genes: NQ527_RS10730

32. Nucleoside-triphosphatase (ITP) (NTP10), EC 3.6.1.5
   H2O + ITP → H+ + IDP + Phosphate  (cytosol)
   Genes: rsgA

33. Nucleoside triphosphate pyrophosphorylase (itp) (NTPP9), EC 3.6.1.8
   H2O + ITP → H+ + IMP + Diphosphate  (cytosol)
   Genes: NQ527_RS10220

34. Cytidine deaminase (CYTD), EC 3.5.4.5
   Cytidine + H+ + H2O → Ammonium + Uridine  (cytosol)
   Genes: NQ527_RS06280

35. Cytidine kinase (GTP) (CYTDK2), EC 2.7.1.48
   Cytidine + GTP → CMP + GDP + H+  (cytosol)
   Genes: NQ527_RS05955

36. Cytidylate kinase (CMP) (CYTK1), EC 2.7.4.25
   ATP + CMP ⇌ ADP + CDP  (cytosol)
   Genes: cmk

37. Ribonucleoside-diphosphate reductase (CDP) (RNDR3), EC 1.17.4.1
   CDP + Reduced thioredoxin → DCDP + H2O + Oxidized thioredoxin  (cytosol)
   Genes: trxA

38. Cytidylate kinase (dCMP) (CYTK2), EC 2.7.4.25
   ATP + DCMP ⇌ ADP + DCDP  (cytosol)
   Genes: cmk

39. Diguanylate cyclase (DGUNC)
   2 GTP → 2 Diphosphate + Cyclic diguanosine monophosphate  (cytosol)
   Genes: NQ527_RS02825 or NQ527_RS11160 or NQ527_RS11265 or WP_005601362.1 or NQ527_RS00905 or NQ527_RS09615 or WP_005602495.1 or NQ527_RS04485 or NQ527_RS04260 or NQ527_RS04255

40. GTP amine hydrolysis (spontaneous) (GTPHs)
   GTP + H+ + H2O → Ammonium + XTP  (cytosol)
   Genes: none (spontaneous)

41. Nucleoside triphosphate pyrophosphorylase (xtp) (NTPP11), EC 3.6.1.66
   H2O + XTP → H+ + Diphosphate + Xanthosine 5'-phosphate  (cytosol)
   Genes: NQ527_RS10220

42. Linear diguanylate phosphodiesterase (LDGUNPD)
   H2O + 5-Phosphoguanylyl(3->5)guanosine → 2 GMP + H+  (cytosol)

43. Nucleoside-diphosphate kinase (ATP:UDP) (NDPK2), EC 2.7.4.6
   ATP + UDP ⇌ ADP + UTP  (cytosol)

44. Ribonucleoside triphosphate reductase  UTP (RNTR4), EC 1.17.4.2
   Reduced thioredoxin + UTP → DUTP + H2O + Oxidized thioredoxin  (cytosol)
   Genes: nrdD

45. DUTP diphosphatase (DUTPDP), EC 3.6.1.23
   DUTP + H2O → DUMP + H+ + Diphosphate  (cytosol)
   Genes: dut or NQ527_RS11790 or NQ527_RS12135

46. 5'-nucleotidase (dUMP) (NTD1), EC 3.1.3.89
   DUMP + H2O → Deoxyuridine + Phosphate  (cytosol)
   Genes: yfbR or NQ527_RS01400 or NQ527_RS02335

47. Thymidylate synthase (TMDS), EC 2.1.1.45
   DUMP + 5,10-Methylenetetrahydrofolate → 7,8-Dihydrofolate + DTMP  (cytosol)
   Genes: NQ527_RS12140 or thyA

48. DTMP kinase (DTMPK), EC 2.7.4.9
   ATP + DTMP ⇌ ADP + DTDP  (cytosol)

49. Nucleoside-diphosphate kinase (ATP:dTDP) (NDPK4), EC 2.7.4.6
   ATP + DTDP ⇌ ADP + DTTP  (cytosol)

50. Nucleoside triphosphate pyrophosphorylase (dttp) (NTPP7), EC 3.6.1.19
   DTTP + H2O → DTMP + H+ + Diphosphate  (cytosol)
   Genes: NQ527_RS11790

51. 5'-nucleotidase (dTMP) (NTD5), EC 3.1.3.89
   DTMP + H2O → Phosphate + Thymidine  (cytosol)
   Genes: yfbR or NQ527_RS01400 or NQ527_RS02335

52. Uridylate kinase (dUMP) (URIDK2r), EC 2.7.4.9
   ATP + DUMP ⇌ ADP + DUDP  (cytosol)
   Genes: cmk or pyrH

53. Nicotinate-nucleotide adenylyltransferase (NNATr), EC 2.7.7.18
   ATP + H+ + Nicotinate D-ribonucleotide ⇌ Deamino-NAD+ + Diphosphate  (cytosol)
   Genes: nadD

54. Nucleoside-triphosphatase (GTP) (NTP3), EC 3.6.5.6
   GTP + H2O → GDP + H+ + Phosphate  (cytosol)
   Genes: rsgA

55. Nucleoside-triphosphatase (CTP) (NTP5), EC 3.6.1.5
   CTP + H2O → CDP + H+ + Phosphate  (cytosol)
   Genes: rsgA

56. Nucleoside triphosphate pyrophosphorylase (gtp) (NTPP2), EC 3.6.1.8
   GTP + H2O → GMP + H+ + Diphosphate  (cytosol)
   Genes: NQ527_RS02455

57. Nucleoside triphosphate pyrophosphorylase (ctp) (NTPP4), EC 3.6.1.8
   CTP + H2O → CMP + H+ + Diphosphate  (cytosol)
   Genes: NQ527_RS02455

58. Ribonucleoside-diphosphate reductase (ADP) (RNDR1), EC 1.17.4.1
   ADP + Reduced thioredoxin → DADP + H2O + Oxidized thioredoxin  (cytosol)
   Genes: trxA

59. Deoxyadenylate kinase (DADK), EC 2.7.4.3
   ATP + DAMP ⇌ ADP + DADP  (cytosol)
   Genes: NQ527_RS00800 or NQ527_RS10730

60. Ribonucleoside-diphosphate reductase (GDP) (RNDR2), EC 1.17.4.1
   GDP + Reduced thioredoxin → DGDP + H2O + Oxidized thioredoxin  (cytosol)
   Genes: trxA

61. Deoxyguanylate kinase (dGMP:ATP) (DGK1), EC 2.7.4.8
   ATP + DGMP ⇌ ADP + DGDP  (cytosol)
   Genes: gmk or NQ527_RS00110

62. Ribonucleoside-diphosphate reductase (UDP) (RNDR4), EC 1.17.4.1
   Reduced thioredoxin + UDP → DUDP + H2O + Oxidized thioredoxin  (cytosol)
   Genes: trxA

63. Ribonucleoside triphosphate reductase  ATP (RNTR1), EC 1.17.4.2
   ATP + Reduced thioredoxin → DATP + H2O + Oxidized thioredoxin  (cytosol)
   Genes: nrdD

64. DATP amine hydrolysis (spontaneous) (DATPHs)
   DATP + H+ + H2O → DITP + Ammonium  (cytosol)
   Genes: none (spontaneous)

65. Nucleoside triphosphate pyrophosphorylase (ditp) (NTPP10), EC 3.6.1.66
   DITP + H2O → DIMP + H+ + Diphosphate  (cytosol)
   Genes: NQ527_RS10220

66. 5'-nucleotidase (dIMP) (NTD12)
   DIMP + H2O → Deoxyinosine + Phosphate  (cytosol)
   Genes: yfbR

67. Nucleoside triphosphate pyrophosphorylase (datp) (NTPP5), EC 3.6.1.19
   DATP + H2O → DAMP + H+ + Diphosphate  (cytosol)
   Genes: WP_005604512.1

68. 5'-nucleotidase (dAMP) (NTD6), EC 3.1.3.89
   DAMP + H2O → Deoxyadenosine + Phosphate  (cytosol)
   Genes: yfbR

69. Deoxyadenosine deaminase (DADA), EC 3.5.4.4
   Deoxyadenosine + H+ + H2O → Deoxyinosine + Ammonium  (cytosol)
   Genes: NQ527_RS11980 or add

70. Ribonucleoside triphosphate reductase  GTP (RNTR2), EC 1.17.4.2
   GTP + Reduced thioredoxin → DGTP + H2O + Oxidized thioredoxin  (cytosol)
   Genes: nrdD

71. Nucleoside triphosphate pyrophosphorylase (dgtp) (NTPP1), EC 3.6.1.19
   DGTP + H2O → DGMP + H+ + Diphosphate  (cytosol)
   Genes: NQ527_RS02455

72. 5'-nucleotidase (dGMP) (NTD8), EC 3.1.3.89
   DGMP + H2O → Deoxyguanosine + Phosphate  (cytosol)
   Genes: yfbR

73. Nucleoside triphosphate tripolyhydrolase (NTPTP1), EC 3.1.5.1
   DGTP + H2O → Deoxyguanosine + Inorganic triphosphate  (cytosol)
   Genes: NQ527_RS05930

74. Ribonucleoside triphosphate reductase  CTP (RNTR3), EC 1.17.4.2
   CTP + Reduced thioredoxin → DCTP + H2O + Oxidized thioredoxin  (cytosol)
   Genes: nrdD

75. Nucleoside triphosphate pyrophosphorylase (dctp) (NTPP3), EC 3.6.1.65
   DCTP + H2O → DCMP + H+ + Diphosphate  (cytosol)
   Genes: NQ527_RS11790 or NQ527_RS02455

76. 5'-nucleotidase (dCMP) (NTD3), EC 3.1.3.89
   DCMP + H2O → Deoxycytidine + Phosphate  (cytosol)
   Genes: yfbR

77. Deoxycytidine deaminase (DCYTD), EC 3.5.4.5
   Deoxycytidine + H+ + H2O → Deoxyuridine + Ammonium  (cytosol)
   Genes: NQ527_RS06280

Genes: NQ527_RS11980, add, NQ527_RS10730, NQ527_RS09080, NQ527_RS11835, lysS, NQ527_RS06280, NQ527_RS05955, cmk, NQ527_RS00800, gmk, NQ527_RS00110, NQ527_RS02825, NQ527_RS11160, NQ527_RS11265, WP_005601362.1, NQ527_RS00905, NQ527_RS09615, WP_005602495.1, NQ527_RS04485, NQ527_RS04260, NQ527_RS04255, NQ527_RS07165, NQ527_RS08465, dut, NQ527_RS11790, NQ527_RS12135, NQ527_RS03125, hpt, nadD, yfbR, NQ527_RS01400, NQ527_RS02335, rsgA, NQ527_RS02455, NQ527_RS10220, WP_005604512.1, NQ527_RS05930, NQ527_RS09905, NQ527_RS03815, trxA, nrdD, NQ527_RS12140, thyA, pyrH, upp, NQ527_RS08020